Metabolic pathways - Acinetobacter lwoffii (part 6 of 7)
KEGG pathway alw01100
Organism: Acinetobacter lwoffii (Prokaryotes > Bacteria > other Gammaproteobacteria > Acinetobacter)
Derived from the reference map by orthology, which does not show that the pathway is active here.

Further reactions:
- 2-Oxoglutarate <=> Succinyl-CoA. 2-Oxoglutarate + CoA + NAD+ <=> Succinyl-CoA + CO2 + NADH + H+ (R08549, EC 1.2.1.105). Catalysed by 2-oxoglutarate dehydrogenase E1 component: FOB21_14445; dihydrolipoyl dehydrogenase: FOB21_07105, lpdA; 2-oxoglutarate dehydrogenase E2 component (dihydrolipoamide succinyltransferase): odhB.
- D-Glutamate <=> D-Glutamine. D-Glutamine + H2O <=> D-Glutamate + Ammonia (R01579, EC 3.5.1.2). Catalysed by glutaminase: FOB21_14215.
- Succinate semialdehyde <=> 2,4-Dihydroxyhept-2-enedioate. Succinate semialdehyde + Pyruvate <=> 2,4-Dihydroxyhept-2-enedioate (R01647, EC 4.1.2.52). Catalysed by 4-hydroxy-2-oxoheptanedioate aldolase: hpaI (FOB21_16725).
- 2-Hydroxy-2,4-pentadienoate <=> 2-Hydroxy-6-oxoocta-2,4,7-trienoate. 2-Hydroxy-6-oxoocta-2,4,7-trienoate + H2O <=> 2-Hydroxy-2,4-pentadienoate + Acrylic acid (R05362, EC 3.7.1.9). Catalysed by 2-hydroxymuconate-semialdehyde hydrolase: FOB21_11730.
- 2-Methylpropanoyl-CoA <=> 2-Methylprop-2-enoyl-CoA. 2-Methylpropanoyl-CoA + Acceptor <=> 2-Methylprop-2-enoyl-CoA + Reduced acceptor (R02661, EC 1.3.8.1, 1.3.8.7). Catalysed by butyryl-CoA dehydrogenase: FOB21_01430; acyl-CoA dehydrogenase: FOB21_02150, FOB21_02285.
- 2-Methylprop-2-enoyl-CoA <=> (S)-3-Hydroxyisobutyryl-CoA. 2-Methylprop-2-enoyl-CoA + H2O <=> (S)-3-Hydroxyisobutyryl-CoA (R04224, EC 4.2.1.17). Catalysed by enoyl-CoA hydratase: FOB21_01425, FOB21_01535, FOB21_13050; 3-hydroxyacyl-CoA dehydrogenase / enoyl-CoA hydratase / 3-hydroxybutyryl-CoA epimerase: FOB21_06610; 3-hydroxyacyl-CoA dehydrogenase / enoyl-CoA hydratase / 3-hydroxybutyryl-CoA epimerase / enoyl-CoA isomerase: fadB.
- (S)-3-Hydroxyisobutyrate <=> (S)-Methylmalonate semialdehyde. (S)-3-Hydroxyisobutyrate + NAD+ <=> (S)-Methylmalonate semialdehyde + NADH + H+ (R05066, EC 1.1.1.31). Catalysed by 3-hydroxyisobutyrate dehydrogenase: mmsB (FOB21_01440), FOB21_02430, FOB21_15265.
- (S)-Methylmalonate semialdehyde <=> Propanoyl-CoA. (S)-Methylmalonate semialdehyde + CoA + NAD+ <=> Propanoyl-CoA + CO2 + NADH + H+ (R00935, EC 1.2.1.27). Catalysed by malonate-semialdehyde dehydrogenase (acetylating) / methylmalonate-semialdehyde dehydrogenase: mmsA.
- (S)-Methylmalonate semialdehyde <=> Methylmalonate. (S)-Methylmalonate semialdehyde + NAD+ + H2O <=> Methylmalonate + NADH + H+ (R03869, EC 1.2.1.3). Catalysed by aldehyde dehydrogenase (NAD+): FOB21_03025.
- (9Z,12Z,15Z)-Octadecatrienoic acid <=> Phosphatidylcholine. Phosphatidylcholine + H2O <=> 1-Acyl-sn-glycero-3-phosphocholine + (9Z,12Z,15Z)-Octadecatrienoic acid (R07859, EC 3.1.1.4). Catalysed by phospholipase A1/A2: FOB21_16925.
- (9Z,12Z,15Z)-Octadecatrienoic acid <=> Phosphatidylcholine. Phosphatidylcholine + H2O <=> 2-Acyl-sn-glycero-3-phosphocholine + (9Z,12Z,15Z)-Octadecatrienoic acid (R07860, EC 3.1.1.32). Catalysed by phospholipase A1/A2: FOB21_16925.
- D-Phenylalanine <=> Phenylpyruvate. D-Phenylalanine + H2O + Quinone <=> Phenylpyruvate + Ammonia + Hydroquinone (R01374, EC 1.4.5.1). Catalysed by D-amino-acid dehydrogenase: FOB21_02240, FOB21_13285.
- 2-Phenylacetamide <=> Phenylacetic acid. 2-Phenylacetamide + H2O <=> Phenylacetic acid + Ammonia (R02540, EC 3.5.1.4). Catalysed by amidase: FOB21_01170.
- Itaconate <=> Itaconyl-CoA. ATP + Itaconate + CoA <=> ADP + Orthophosphate + Itaconyl-CoA (R02404, EC 6.2.1.5). Catalysed by succinyl-CoA synthetase alpha subunit: sucD; succinyl-CoA synthetase beta subunit: sucC.
- GTP <=> GMP. GTP + H2O <=> GMP + Diphosphate (R00426, EC 3.6.1.9). Catalysed by nucleoside triphosphate diphosphatase: mazG.
- GTP <=> Guanosine 3'-diphosphate 5'-triphosphate. ATP + GTP <=> AMP + Guanosine 3'-diphosphate 5'-triphosphate (R00429, EC 2.7.6.5). Catalysed by GTP pyrophosphokinase: FOB21_06940; GTP diphosphokinase / guanosine-3',5'-bis(diphosphate) 3'-diphosphatase: FOB21_07985.
- Guanosine 3'-diphosphate 5'-triphosphate <=> Guanosine 3',5'-bis(diphosphate). Guanosine 3'-diphosphate 5'-triphosphate + H2O <=> Guanosine 3',5'-bis(diphosphate) + Orthophosphate (R03409, EC 3.6.1.11, 3.6.1.40). Catalysed by exopolyphosphatase / guanosine-5'-triphosphate,3'-diphosphate pyrophosphatase: ppx (FOB21_12755).
- Guanosine 3',5'-bis(diphosphate) <=> GDP. Guanosine 3',5'-bis(diphosphate) + H2O <=> GDP + Diphosphate (R00336, EC 3.1.7.2). Catalysed by GTP diphosphokinase / guanosine-3',5'-bis(diphosphate) 3'-diphosphatase: FOB21_07985.
- GTP <=> 3',5'-Cyclic GMP. GTP <=> 3',5'-Cyclic GMP + Diphosphate (R00434, EC 4.6.1.1). Catalysed by adenylate cyclase: FOB21_16825.
- Guanine <=> GMP. GMP + Diphosphate <=> Guanine + 5-Phospho-alpha-D-ribose 1-diphosphate (R01229, EC 2.4.2.22, 2.4.2.8). Catalysed by hypoxanthine phosphoribosyltransferase: hpt (FOB21_10025); xanthine phosphoribosyltransferase: FOB21_07225.
- Xanthine <=> Xanthosine 5'-phosphate. Xanthosine 5'-phosphate + Diphosphate <=> Xanthine + 5-Phospho-alpha-D-ribose 1-diphosphate (R02142, EC 2.4.2.22, 2.4.2.8). Catalysed by hypoxanthine phosphoribosyltransferase: hpt; xanthine phosphoribosyltransferase: FOB21_07225.
- Xanthosine 5'-phosphate <=> Xanthosine. Xanthosine 5'-phosphate + H2O <=> Xanthosine + Orthophosphate (R02719, EC 3.1.3.5). Catalysed by 5'/3'-nucleotidase: surE.
- Xanthosine <=> Xanthine. Xanthosine + Orthophosphate <=> Xanthine + alpha-D-Ribose 1-phosphate (R02297, EC 2.4.2.1). Catalysed by purine/pyrimidine-nucleoside phosphorylase: FOB21_08320.
- dGTP <=> dGMP. dGTP + H2O <=> dGMP + Diphosphate (R01855, EC 3.6.1.-). Catalysed by XTP/dITP diphosphohydrolase: rdgB (FOB21_12110).
- dGTP <=> Deoxyguanosine. dGTP + H2O <=> Deoxyguanosine + Triphosphate (R01856, EC 3.1.5.1). Catalysed by dGTPase: FOB21_04950.
- Deoxyguanosine <=> dGMP. dGMP + H2O <=> Deoxyguanosine + Orthophosphate (R01968, EC 3.1.3.5). Catalysed by 5'/3'-nucleotidase: surE.
- Dihydrofolate <=> Folate. Dihydrofolate + NAD+ <=> Folate + NADH + H+ (R02235, EC 1.5.1.3). Catalysed by dihydrofolate reductase: FOB21_12045.
- Folate <=> Tetrahydrofolate. Tetrahydrofolate + 2 NAD+ <=> Folate + 2 NADH + 2 H+ (R00937, EC 1.5.1.3). Catalysed by dihydrofolate reductase: FOB21_12045.
- Tetrahydrofolate <=> 10-Formyltetrahydrofolate. 10-Formyltetrahydrofolate + H2O <=> Formate + Tetrahydrofolate (R00944, EC 3.5.1.10). Catalysed by formyltetrahydrofolate deformylase: purU (FOB21_12010).
- Folinic acid <=> 5,10-Methenyltetrahydrofolate. ATP + Folinic acid + H+ <=> ADP + Orthophosphate + 5,10-Methenyltetrahydrofolate (R02301, EC 6.3.3.2). Catalysed by 5-formyltetrahydrofolate cyclo-ligase: FOB21_14700.
- Tetrahydrofolate <=> 10-Formyltetrahydrofolate. L-Methionyl-tRNA + 10-Formyltetrahydrofolate <=> Tetrahydrofolate + N-Formylmethionyl-tRNA (R03940, EC 2.1.2.9). Catalysed by methionyl-tRNA formyltransferase: FOB21_09775.
- Tetrahydrofolate <=> 5,10-Methenyltetrahydrofolate. 5'-Phosphoribosylglycinamide + 5,10-Methenyltetrahydrofolate + H2O <=> 5'-Phosphoribosyl-N-formylglycinamide + Tetrahydrofolate (R04326, EC 2.1.2.2). Catalysed by phosphoribosylglycinamide formyltransferase 1: FOB21_05070.
- Folate <=> Tetrahydrofolate. Tetrahydrofolate + 2 NADP+ <=> Folate + 2 NADPH + 2 H+ (R00940, EC 1.5.1.3). Catalysed by dihydrofolate reductase: FOB21_12045.
- Dihydrofolate <=> Folate. Dihydrofolate + NADP+ <=> Folate + NADPH + H+ (R02236, EC 1.5.1.3). Catalysed by dihydrofolate reductase: FOB21_12045.
- L-Methionine <=> Methanethiol. O-Acetyl-L-homoserine + Methanethiol <=> L-Methionine + Acetate (R00651, EC 2.5.1.49). Catalysed by O-acetylhomoserine (thiol)-lyase: FOB21_08175.
- Thiosulfate <=> Sulfite. Thiosulfate + Cyanide ion <=> Sulfite + Thiocyanate (R01931, EC 2.8.1.1). Catalysed by thiosulfate/3-mercaptopyruvate sulfurtransferase: FOB21_10380.
- P1,P4-Bis(5'-adenosyl)tetraphosphate <=> ADP. P1,P4-Bis(5'-adenosyl)tetraphosphate + H2O <=> 2 ADP (R00125, EC 3.6.1.41). Catalysed by bis(5'-nucleosyl)-tetraphosphatase (symmetrical): FOB21_06715.
- Adenosine <=> Adenine. Adenosine + Orthophosphate <=> Adenine + alpha-D-Ribose 1-phosphate (R01561, EC 2.4.2.1). Catalysed by purine-nucleoside/S-methyl-5'-thioadenosine phosphorylase / adenosine deaminase: pgeF; purine/pyrimidine-nucleoside phosphorylase: FOB21_08320.
- AMP <=> Adenine. AMP + Diphosphate <=> Adenine + 5-Phospho-alpha-D-ribose 1-diphosphate (R00190, EC 2.4.2.7). Catalysed by adenine phosphoribosyltransferase: FOB21_14350.
- ATP <=> AMP. ATP + H2O <=> AMP + Diphosphate (R00087, EC 3.6.1.9). Catalysed by nucleoside triphosphate diphosphatase: mazG.
- ATP <=> 3',5'-Cyclic AMP. ATP <=> 3',5'-Cyclic AMP + Diphosphate (R00089, EC 4.6.1.1). Catalysed by adenylate cyclase: FOB21_16825.
- 3',5'-Cyclic AMP <=> AMP. 3',5'-Cyclic AMP + H2O <=> AMP (R00191, EC 3.1.4.53). Catalysed by 3',5'-cyclic-AMP phosphodiesterase: FOB21_08380.
- dADP <=> dAMP. ATP + dAMP <=> ADP + dADP (R01547, EC 2.7.4.3). Catalysed by adenylate kinase: FOB21_14645.
- dAMP <=> Deoxyadenosine. dAMP + H2O <=> Deoxyadenosine + Orthophosphate (R02088, EC 3.1.3.5). Catalysed by 5'/3'-nucleotidase: surE.
- Dimethyl sulfone <=> Methanesulfonic acid. Dimethyl sulfone + 2 Reduced FMN + 2 Oxygen <=> Methanesulfonic acid + Formaldehyde + 2 FMN + 2 H2O (R10203, EC 1.14.14.35). Catalysed by dimethylsulfone monooxygenase: sfnG (FOB21_10750).
- Methanesulfonic acid <=> Sulfite. Methanesulfonic acid + Reduced FMN + Oxygen <=> FMN + Sulfite + H2O + Formaldehyde (R10206, EC 1.14.14.34, 1.14.14.5). Catalysed by FMN reductase: msuE (FOB21_10755); alkanesulfonate monooxygenase: ssuD (FOB21_10195).
- Cob(I)yrinate a,c diamide <=> Adenosyl cobyrinate a,c diamide. Cob(I)yrinate a,c diamide + ATP <=> Adenosyl cobyrinate a,c diamide + Triphosphate (R05220, EC 2.5.1.17). Catalysed by cob(I)alamin adenosyltransferase: FOB21_12635.
- 1-(5'-Phosphoribosyl)-5-amino-4-imidazolecarboxamide <=> 5-Amino-4-imidazolecarboxyamide. 1-(5'-Phosphoribosyl)-5-amino-4-imidazolecarboxamide + Diphosphate <=> 5-Amino-4-imidazolecarboxyamide + 5-Phospho-alpha-D-ribose 1-diphosphate (R04378, EC 2.4.2.7). Catalysed by adenine phosphoribosyltransferase: FOB21_14350.
- Hypoxanthine <=> Adenine. Adenine + H2O <=> Hypoxanthine + Ammonia (R01244, EC 3.5.4.2). Catalysed by adenine deaminase: FOB21_04025.
- IMP <=> Hypoxanthine. IMP + Diphosphate <=> Hypoxanthine + 5-Phospho-alpha-D-ribose 1-diphosphate (R01132, EC 2.4.2.8). Catalysed by hypoxanthine phosphoribosyltransferase: hpt.
- Dimethylallyl diphosphate <=> tRNA containing 6-isopentenyladenosine. Dimethylallyl diphosphate + tRNA adenine <=> Diphosphate + tRNA containing 6-isopentenyladenosine (R01122, EC 2.5.1.75). Catalysed by tRNA dimethylallyltransferase: miaA (FOB21_03210).
- 3-Methyl-2-oxobutanoic acid <=> L-Valine. L-Valine + Pyruvate <=> 3-Methyl-2-oxobutanoic acid + L-Alanine (R01215, EC 2.6.1.66). Catalysed by alanine-synthesizing transaminase: FOB21_03880.
- D-Fructose 1-phosphate <=> Glycerone phosphate. D-Fructose 1-phosphate <=> Glycerone phosphate + D-Glyceraldehyde (R02568, EC 4.1.2.13). Catalysed by fructose-bisphosphate aldolase, class II: FOB21_16705.
- D-Fructose 1-phosphate <=> D-Fructose 1,6-bisphosphate. ATP + D-Fructose 1-phosphate <=> ADP + D-Fructose 1,6-bisphosphate (R13203, EC 2.7.1.56). Catalysed by 1-phosphofructokinase: pfkB (FOB21_00525).
- D-Fructose <=> D-Fructose 1-phosphate. Protein N(pi)-phospho-L-histidine + D-Fructose <=> Protein histidine + D-Fructose 1-phosphate (R03232, EC 2.7.1.202). Catalysed by fructose PTS system EIIBC or EIIC component: FOB21_00530.
- CTP <=> CMP. CTP + H2O <=> CMP + Diphosphate (R00515, EC 3.6.1.9, 3.6.1.-). Catalysed by nucleoside triphosphate diphosphatase: mazG; nucleoside triphosphate pyrophosphatase: FOB21_14050.
- CMP <=> Cytidine. CMP + H2O <=> Cytidine + Orthophosphate (R00511, EC 3.1.3.5). Catalysed by 5'/3'-nucleotidase: surE.
- Cytidine <=> Cytosine. Cytidine + Orthophosphate <=> Cytosine + alpha-D-Ribose 1-phosphate (R02296, EC 2.4.2.2). Catalysed by purine/pyrimidine-nucleoside phosphorylase: FOB21_08320.
- CDP <=> CMP. ATP + CMP <=> ADP + CDP (R00512, EC 2.7.4.25). Catalysed by CMP/dCMP kinase: FOB21_03075.
- dCTP <=> dUTP. dCTP + H2O <=> dUTP + Ammonia (R02325, EC 3.5.4.13). Catalysed by dCTP deaminase: FOB21_06095.
- L-Serine <=> 5,10-Methylenetetrahydromethanopterin. L-Serine + 5,6,7,8-Tetrahydromethanopterin <=> 5,10-Methylenetetrahydromethanopterin + Glycine + H2O (R09099, EC 2.1.2.1). Catalysed by glycine hydroxymethyltransferase: FOB21_04210.
- N-Acetyl-D-glucosamine <=> N-Acetyl-alpha-D-glucosamine 1-phosphate. N-Acetyl-D-glucosamine + ATP <=> N-Acetyl-alpha-D-glucosamine 1-phosphate + ADP (R08968, EC 2.7.1.162, 2.7.1.-). Catalysed by N-acetylmuramate 1-kinase: FOB21_03190.
- Chitobiose <=> N-Acetyl-D-glucosamine. Chitobiose + H2O <=> 2 N-Acetyl-D-glucosamine (R00022, EC 3.2.1.52). Catalysed by beta-N-acetylhexosaminidase: nagZ (FOB21_12215).
- Uroporphyrinogen I <=> Coproporphyrinogen I. Uroporphyrinogen I <=> Coproporphyrinogen I + 4 CO2 (R04972, EC 4.1.1.37). Catalysed by uroporphyrinogen decarboxylase: FOB21_14950.
- Heme <=> Heme O. Heme + H2O + trans,trans-Farnesyl diphosphate <=> Heme O + Diphosphate (R07411, EC 2.5.1.141). Catalysed by heme o synthase: cyoE (FOB21_02805).
- Hydroxyproline <=> L-1-Pyrroline-3-hydroxy-5-carboxylate. Hydroxyproline + NAD+ <=> L-1-Pyrroline-3-hydroxy-5-carboxylate + NADH + H+ (R03291, EC 1.5.1.2). Catalysed by pyrroline-5-carboxylate reductase: FOB21_12770.
- Hydroxyproline <=> L-1-Pyrroline-3-hydroxy-5-carboxylate. Hydroxyproline + NADP+ <=> L-1-Pyrroline-3-hydroxy-5-carboxylate + NADPH + H+ (R03293, EC 1.5.1.2). Catalysed by pyrroline-5-carboxylate reductase: FOB21_12770.
- alpha-D-Ribose 1-phosphate <=> D-Ribose 5-phosphate (R01057, EC 5.4.2.2). Catalysed by phosphomannomutase / phosphoglucomutase: FOB21_13415.
- UMP <=> UTP. UTP + H2O <=> UMP + Diphosphate (R00662, EC 3.6.1.9, 3.6.1.-). Catalysed by nucleoside triphosphate diphosphatase: mazG; nucleoside triphosphate pyrophosphatase: FOB21_14050.
- UMP <=> Uridine. UMP + H2O <=> Uridine + Orthophosphate (R00963, EC 3.1.3.5). Catalysed by 5'/3'-nucleotidase: surE.
- UMP <=> Uracil. UMP + Diphosphate <=> Uracil + 5-Phospho-alpha-D-ribose 1-diphosphate (R00966, EC 2.4.2.9). Catalysed by uracil phosphoribosyltransferase: FOB21_06235.
- Thiamin diphosphate <=> Thiamin monophosphate. Thiamin diphosphate + H2O <=> Thiamin monophosphate + Orthophosphate (R00615, EC 3.6.1.-). Catalysed by ribosome biogenesis GTPase / thiamine phosphate phosphatase: rsgA.
- Thiamin diphosphate <=> Thiamin triphosphate. Thiamin diphosphate + ADP <=> Thiamin triphosphate + AMP (R11319, EC 2.7.4.3). Catalysed by adenylate kinase: FOB21_14645.
- Inositol 1-phosphate <=> myo-Inositol. Inositol 1-phosphate + H2O <=> myo-Inositol + Orthophosphate (R01185, EC 3.1.3.25). Catalysed by myo-inositol-1(or 4)-monophosphatase: FOB21_07675.
- Menaquinone <=> Menaquinol. Menaquinone + H+ + NADH <=> Menaquinol + NAD+ (R02964, EC 1.6.5.2). Catalysed by NAD(P)H dehydrogenase (quinone): FOB21_05545, wrbA (FOB21_07295).
- 2-Polyprenyl-6-methoxyphenol <=> 2-Polyprenyl-6-methoxy-1,4-benzoquinone. 2-Polyprenyl-6-methoxyphenol + Oxygen <=> 2-Polyprenyl-6-methoxy-1,4-benzoquinone + H2O (R08773, EC 1.14.13.-). Catalysed by 2-octaprenyl-6-methoxyphenol hydroxylase: ubiH.
- 2-Polyprenyl-6-methoxy-1,4-benzoquinone <=> 2-Polyprenyl-3-methyl-6-methoxy-1,4-benzoquinone. 2-Polyprenyl-6-methoxy-1,4-benzoquinone + S-Adenosyl-L-methionine <=> 2-Polyprenyl-3-methyl-6-methoxy-1,4-benzoquinone + S-Adenosyl-L-homocysteine (R08774). Catalysed by demethylmenaquinone methyltransferase / 2-methoxy-6-polyprenyl-1,4-benzoquinol methylase: ubiE.
- 2-Polyprenyl-3-methyl-6-methoxy-1,4-benzoquinone <=> 2-Polyprenyl-3-methyl-5-hydroxy-6-methoxy-1,4-benzoquinone. 2-Polyprenyl-3-methyl-6-methoxy-1,4-benzoquinone + Reduced acceptor + Oxygen <=> 2-Polyprenyl-3-methyl-5-hydroxy-6-methoxy-1,4-benzoquinone + Acceptor + H2O (R08775, EC 1.14.13.-). Catalysed by 3-demethoxyubiquinol 3-hydroxylase: coq7.
- Links Ubiquinol and Ubiquinone. 2 Ubiquinol + Oxygen + 4 H+ <=> 2 Ubiquinone + 2 H2O + 4 H+ (R11325, EC 7.1.1.7). Catalysed by cytochrome bd ubiquinol oxidase subunit I: FOB21_02175, FOB21_02455; cytochrome bd ubiquinol oxidase subunit II: cydB (FOB21_02170), cydB (FOB21_02460).
- Links Ubiquinol and Ubiquinone. 2 Ubiquinol + Oxygen + 8 H+ <=> 2 Ubiquinone + 2 H2O + 8 H+ (R11335, EC 7.1.1.3). Catalysed by cytochrome o ubiquinol oxidase subunit II: cyoA (FOB21_02785); cytochrome o ubiquinol oxidase subunit I: cyoB (FOB21_02790).
- meso-2,6-Diaminoheptanedioate <=> UDP-N-acetylmuramoyl-L-alanyl-gamma-D-glutamyl-meso-2,6-diaminopimelate. ATP + UDP-N-acetylmuramoyl-L-alanyl-D-glutamate + meso-2,6-Diaminoheptanedioate <=> ADP + Orthophosphate + UDP-N-acetylmuramoyl-L-alanyl-gamma-D-glutamyl-meso-2,6-diaminopimelate (R02788, EC 6.3.2.13). Catalysed by UDP-N-acetylmuramoyl-L-alanyl-D-glutamate--2,6-diaminopimelate ligase: FOB21_08110.
- UDP-N-acetylmuramoyl-L-alanyl-gamma-D-glutamyl-meso-2,6-diaminopimelate <=> UDP-N-acetylmuramoyl-L-alanyl-D-glutamyl-6-carboxy-L-lysyl-D-alanyl-D-alanine. ATP + UDP-N-acetylmuramoyl-L-alanyl-gamma-D-glutamyl-meso-2,6-diaminopimelate + D-Alanyl-D-alanine <=> ADP + Orthophosphate + UDP-N-acetylmuramoyl-L-alanyl-D-glutamyl-6-carboxy-L-lysyl-D-alanyl-D-alanine (R04617, EC 6.3.2.10). Catalysed by UDP-N-acetylmuramoyl-tripeptide--D-alanyl-D-alanine ligase: murF (FOB21_08105).
- UDP-N-acetylmuramoyl-L-alanyl-D-glutamyl-6-carboxy-L-lysyl-D-alanyl-D-alanine <=> Undecaprenyl-diphospho-N-acetylmuramoyl-L-alanyl-D-glutamyl-meso-2,6-diaminopimeloyl-D-alanyl-D-alanine. UDP-N-acetylmuramoyl-L-alanyl-D-glutamyl-6-carboxy-L-lysyl-D-alanyl-D-alanine + di-trans,poly-cis-Undecaprenyl phosphate <=> UMP + Undecaprenyl-diphospho-N-acetylmuramoyl-L-alanyl-D-glutamyl-meso-2,6-diaminopimeloyl-D-alanyl-D-alanine (R05630, EC 2.7.8.13). Catalysed by phospho-N-acetylmuramoyl-pentapeptide-transferase: FOB21_08100.
- Undecaprenyl-diphospho-N-acetylmuramoyl-L-alanyl-D-glutamyl-meso-2,6-diaminopimeloyl-D-alanyl-D-alanine <=> Undecaprenyl-diphospho-N-acetylmuramoyl-(N-acetylglucosamine)-L-alanyl-D-glutamyl-meso-2,6-diaminopimeloyl-D-alanyl-D-alanine. Undecaprenyl-diphospho-N-acetylmuramoyl-L-alanyl-D-glutamyl-meso-2,6-diaminopimeloyl-D-alanyl-D-alanine + UDP-N-acetyl-alpha-D-glucosamine <=> Undecaprenyl-diphospho-N-acetylmuramoyl-(N-acetylglucosamine)-L-alanyl-D-glutamyl-meso-2,6-diaminopimeloyl-D-alanyl-D-alanine + UDP (R05032, EC 2.4.1.227). Catalysed by UDP-N-acetylglucosamine--N-acetylmuramyl-(pentapeptide) pyrophosphoryl-undecaprenol N-acetylglucosamine transferase: murG (FOB21_10595).
- UDP-glucose <=> D-Glucose 1-phosphate. UDP-glucose + H2O <=> UMP + D-Glucose 1-phosphate (R00287, EC 3.6.1.9). Catalysed by nucleoside triphosphate diphosphatase: mazG.
- UDP-glucose <=> alpha,alpha'-Trehalose 6-phosphate. UDP-glucose + alpha-D-Glucose 6-phosphate <=> UDP + alpha,alpha'-Trehalose 6-phosphate (R02737, EC 2.4.1.15). Catalysed by trehalose 6-phosphate synthase: FOB21_13970.
- alpha,alpha'-Trehalose 6-phosphate <=> alpha,alpha-Trehalose. alpha,alpha'-Trehalose 6-phosphate + H2O <=> alpha,alpha-Trehalose + Orthophosphate (R02778, EC 3.1.3.12). Catalysed by trehalose 6-phosphate phosphatase: otsB (FOB21_13975).
- D-Glucuronolactone <=> D-Glucarate. D-Glucuronolactone + NAD+ + 2 H2O <=> D-Glucarate + NADH + H+ (R02957, EC 1.2.1.3). Catalysed by aldehyde dehydrogenase (NAD+): FOB21_03025.
- O-Succinyl-L-homoserine <=> L-Homocysteine. O-Succinyl-L-homoserine + Hydrogen sulfide <=> L-Homocysteine + Succinate (R01288, EC 2.5.1.-). Catalysed by O-succinylhomoserine sulfhydrylase: FOB21_02420.
- Toluate <=> cis-1,2-Dihydroxy-4-methylcyclohexa-3,5-diene-1-carboxylate. Toluate + Oxygen + NADPH + H+ <=> cis-1,2-Dihydroxy-4-methylcyclohexa-3,5-diene-1-carboxylate + NADP+ (R05291, EC 1.14.12.-). Catalysed by benzoate/toluate 1,2-dioxygenase subunit alpha: benA; benzoate/toluate 1,2-dioxygenase subunit beta: benB; benzoate/toluate 1,2-dioxygenase reductase component: FOB21_01935.
- cis-1,2-Dihydroxy-4-methylcyclohexa-3,5-diene-1-carboxylate <=> 4-Methylcatechol. cis-1,2-Dihydroxy-4-methylcyclohexa-3,5-diene-1-carboxylate + NADP+ <=> 4-Methylcatechol + CO2 + NADPH + H+ (R05293, EC 1.3.1.67). Catalysed by dihydroxycyclohexadiene carboxylate dehydrogenase: FOB21_01940.
- Indole-3-acetaldehyde <=> Indole-3-acetate. Indole-3-acetaldehyde + NAD+ + H2O <=> Indole-3-acetate + NADH + H+ (R02678, EC 1.2.1.3). Catalysed by aldehyde dehydrogenase (NAD+): FOB21_03025.
- (Indol-3-yl)acetamide <=> Indole-3-acetate. (Indol-3-yl)acetamide + H2O <=> Indole-3-acetate + Ammonia (R03096, EC 3.5.1.4). Catalysed by amidase: FOB21_01170.
- Phenylacetyl-CoA <=> Phenylacetic acid. Phenylacetyl-CoA + H2O <=> Phenylacetic acid + CoA (R09840, EC 3.1.2.-). Catalysed by acyl-CoA thioesterase: paaI (FOB21_03920).
- 3-Oxoadipyl-CoA <=> 3-Oxoadipate. Succinyl-CoA + 3-Oxoadipate <=> Succinate + 3-Oxoadipyl-CoA (R02990, EC 2.8.3.6). Catalysed by 3-oxoadipate CoA-transferase, alpha subunit: FOB21_01565, FOB21_01950; 3-oxoadipate CoA-transferase, beta subunit: FOB21_01560, FOB21_01955.
- 3-Hydroxyanthranilate <=> Cinnavalininate. 2 3-Hydroxyanthranilate + 4 Oxygen <=> Cinnavalininate + 2 Superoxide + 2 Hydrogen peroxide + 2 H+ (R02670, EC 1.11.1.6). Catalysed by catalase: FOB21_10365, FOB21_11790, katE (FOB21_13935).
- Nicotinate D-ribonucleotide <=> Nicotinate. Nicotinate D-ribonucleotide + Diphosphate + ADP + Orthophosphate <=> Nicotinate + 5-Phospho-alpha-D-ribose 1-diphosphate + ATP + H2O + H+ (R01724, EC 6.3.4.21). Catalysed by nicotinate phosphoribosyltransferase: pncB (FOB21_10375).
- Nicotinate <=> Nicotinamide. Nicotinamide + H2O <=> Nicotinate + Ammonia (R01268, EC 3.5.1.19). Catalysed by nicotinamidase/pyrazinamidase: pncA (FOB21_10320).
- Nicotinate D-ribonucleotide <=> Deamino-NAD+. Deamino-NAD+ + H2O <=> AMP + Nicotinate D-ribonucleotide (R03004, EC 3.6.1.22, 3.6.1.9). Catalysed by NAD+ diphosphatase: nudC (FOB21_14810); nucleoside triphosphate diphosphatase: mazG.
- Nicotinate D-ribonucleotide <=> Nicotinate D-ribonucleoside. Nicotinate D-ribonucleotide + H2O <=> Nicotinate D-ribonucleoside + Orthophosphate (R03346, EC 3.1.3.5). Catalysed by 5'/3'-nucleotidase: surE.
- NAD+ <=> NADP+. ATP + NAD+ <=> ADP + NADP+ (R00104, EC 2.7.1.23). Catalysed by NAD+ kinase: FOB21_04095.
- NAD+ <=> NADP+. NADPH + NAD+ <=> NADP+ + NADH (R00112, EC 1.6.1.1). Catalysed by NAD(P) transhydrogenase: FOB21_15285.
- NAD+ <=> Nicotinamide. NAD+ + Histone N6-acetyl-L-lysine + H2O <=> Nicotinamide + Histone-L-lysine + O-Acetyl-ADP-ribose + H+ (R10633, EC 2.3.1.286). Catalysed by NAD-dependent protein deacetylase/lipoamidase: FOB21_02540.
- NAD+ <=> Nicotinamide. NAD+ + Protein N6-acetyl-L-lysine + H2O <=> Nicotinamide + Protein lysine + O-Acetyl-ADP-ribose + H+ (R10634, EC 2.3.1.286). Catalysed by NAD-dependent protein deacetylase/lipoamidase: FOB21_02540.
- NAD+ <=> NADP+. NADPH + NAD+ + H+ <=> NADP+ + NADH + H+ (R13176, EC 7.1.1.1). Catalysed by proton-translocating NAD(P)+ transhydrogenase subunit alpha: FOB21_06990, FOB21_06995; proton-translocating NAD(P)+ transhydrogenase subunit beta: FOB21_06985.
- dGDP <=> dGMP. ATP + dGMP <=> ADP + dGDP (R02090, EC 2.7.4.8). Catalysed by guanylate kinase: FOB21_07975.
- dCDP <=> dCMP. ATP + dCMP <=> ADP + dCDP (R01665, EC 2.7.4.25). Catalysed by CMP/dCMP kinase: FOB21_03075.
- L-Alanine <=> D-Alanine (R00401, EC 5.1.1.1). Catalysed by alanine racemase: alr (FOB21_02830), alr (FOB21_13290).
- (1R,6S)-1,6-Dihydroxycyclohexa-2,4-diene-1-carboxylate <=> Benzoate. Benzoate + NADPH + H+ + Oxygen <=> (1R,6S)-1,6-Dihydroxycyclohexa-2,4-diene-1-carboxylate + NADP+ (R05622, EC 1.14.12.10). Catalysed by benzoate/toluate 1,2-dioxygenase subunit alpha: benA; benzoate/toluate 1,2-dioxygenase subunit beta: benB; benzoate/toluate 1,2-dioxygenase reductase component: FOB21_01935.
- 4-Guanidinobutanamide <=> 4-Guanidinobutanoate. 4-Guanidinobutanamide + H2O <=> 4-Guanidinobutanoate + Ammonia (R03180, EC 3.5.1.4). Catalysed by amidase: FOB21_01170.
- Indole <=> L-Tryptophan. L-Serine + Indole <=> L-Tryptophan + H2O (R00674, EC 4.2.1.20). Catalysed by tryptophan synthase alpha chain: FOB21_06845; tryptophan synthase beta chain: trpB.
- Pyridoxal phosphate <=> Pyridoxamine phosphate. Pyridoxamine phosphate + H2O + Oxygen <=> Pyridoxal phosphate + Ammonia + Hydrogen peroxide (R00277, EC 1.4.3.5). Catalysed by pyridoxamine 5'-phosphate oxidase: pdxH.
- D-Glucono-1,5-lactone <=> D-Glucose. D-Glucose + Ubiquinone <=> D-Glucono-1,5-lactone + Ubiquinol (R06620, EC 1.1.5.2). Catalysed by quinoprotein glucose dehydrogenase: FOB21_06350.
- O-Phospho-L-serine <=> L-Cysteine. O-Phospho-L-serine + Hydrogen sulfide <=> L-Cysteine + Orthophosphate (R07274, EC 2.5.1.47). Catalysed by cysteine synthase: cysK.
- Thiamine <=> 5-(2-Hydroxyethyl)-4-methylthiazole + 4-Amino-5-hydroxymethyl-2-methylpyrimidine. Thiamine + H2O <=> 4-Amino-5-hydroxymethyl-2-methylpyrimidine + 5-(2-Hydroxyethyl)-4-methylthiazole + H+ (R02133, EC 3.5.99.2). Catalysed by thiaminase (transcriptional activator TenA): tenA (FOB21_10825).
- 4-Amino-5-aminomethyl-2-methylpyrimidine <=> 4-Amino-5-hydroxymethyl-2-methylpyrimidine. 4-Amino-5-aminomethyl-2-methylpyrimidine + H2O <=> 4-Amino-5-hydroxymethyl-2-methylpyrimidine + Ammonia (R09993, EC 3.5.99.2). Catalysed by thiaminase (transcriptional activator TenA): tenA.
- Thymine <=> Thymidine. Thymidine + Orthophosphate <=> Thymine + 2-Deoxy-D-ribose 1-phosphate (R01570, EC 2.4.2.2). Catalysed by purine/pyrimidine-nucleoside phosphorylase: FOB21_08320.
- dTTP <=> dTMP. dTTP + H2O <=> dTMP + Diphosphate (R11323, EC 3.6.1.9, 3.6.1.-). Catalysed by nucleoside triphosphate diphosphatase: mazG; nucleoside triphosphate pyrophosphatase: FOB21_14050.
- Thymidine <=> dTMP. dTMP + H2O <=> Thymidine + Orthophosphate (R01569, EC 3.1.3.5). Catalysed by 5'/3'-nucleotidase: surE.
- 7,8-Diaminononanoate <=> 8-Amino-7-(carboxyamino)nonanoate. 7,8-Diaminononanoate + CO2 <=> 8-Amino-7-(carboxyamino)nonanoate (R12933, EC 6.3.3.3). Catalysed by dethiobiotin synthetase: bioD.
- 3-Hydroxypimeloyl-CoA <=> 3-Oxopimeloyl-CoA. 3-Hydroxypimeloyl-CoA + NAD+ <=> 3-Oxopimeloyl-CoA + NADH + H+ (R05305, EC 1.1.1.35). Catalysed by 3-hydroxyacyl-CoA dehydrogenase / enoyl-CoA hydratase / 3-hydroxybutyryl-CoA epimerase: FOB21_06610; 3-hydroxyacyl-CoA dehydrogenase / enoyl-CoA hydratase / 3-hydroxybutyryl-CoA epimerase / enoyl-CoA isomerase: fadB.
- 3-Oxopimeloyl-CoA <=> Glutaryl-CoA. 3-Oxopimeloyl-CoA + CoA <=> Glutaryl-CoA + Acetyl-CoA (R05586, EC 2.3.1.16). Catalysed by acetyl-CoA acyltransferase: fadA.
- Biotin <=> Biotinyl-5'-AMP. ATP + Biotin <=> Diphosphate + Biotinyl-5'-AMP (R01074, EC 6.3.4.15). Catalysed by BirA family transcriptional regulator, biotin operon repressor / biotin---[acetyl-CoA-carboxylase] ligase: FOB21_13115.
- Biotinyl-5'-AMP <=> Holo-[carboxylase]. Biotinyl-5'-AMP + Apo-[carboxylase] <=> AMP + Holo-[carboxylase] (R05145, EC 6.3.4.15). Catalysed by BirA family transcriptional regulator, biotin operon repressor / biotin---[acetyl-CoA-carboxylase] ligase: FOB21_13115.
- (S)-Ureidoglycolate <=> Urea. (S)-Ureidoglycolate <=> Glyoxylate + Urea (R00776, EC 4.3.2.3). Catalysed by ureidoglycolate lyase: FOB21_03645.
- Urea <=> Urea-1-carboxylate. ATP + Urea + HCO3- <=> ADP + Orthophosphate + Urea-1-carboxylate (R00774, EC 6.3.4.6). Catalysed by urea/guanidine carboxylase: uca (FOB21_01840), uca (FOB21_14715).
- Urea-1-carboxylate <=> CO2. Urea-1-carboxylate + H2O <=> 2 CO2 + 2 Ammonia (R00005, EC 3.5.1.54). Catalysed by allophanate hydrolase: atzF (FOB21_01785).
- Urea <=> HCO3-. Urea + 2 H2O <=> HCO3- + 2 Ammonia (R13420, EC 3.5.1.5). Catalysed by urease subunit alpha: ureC (FOB21_03685); urease subunit beta: FOB21_03695; urease subunit gamma: ureA (FOB21_03700).
- HCO3- <=> CO2. HCO3- + H+ <=> CO2 + H2O (R10092, EC 4.2.1.1). Catalysed by carbonic anhydrase: FOB21_14290; carbonic anhydrase: FOB21_14165.
- Tetrahydrobiopterin <=> 7,8-Dihydrobiopterin. Tetrahydrobiopterin + NADP+ <=> 7,8-Dihydrobiopterin + NADPH + H+ (R11765, EC 1.5.1.3). Catalysed by dihydrofolate reductase: FOB21_12045.
- O-Acetyl-L-serine <=> S-Sulfo-L-cysteine. O-Acetyl-L-serine + Thiosulfate <=> S-Sulfo-L-cysteine + Acetate (R03132, EC 2.5.1.144). Catalysed by S-sulfo-L-cysteine synthase (O-acetyl-L-serine-dependent): cysM (FOB21_06955).
- L-2,4-Diaminobutanoate <=> 1,3-Diaminopropane. L-2,4-Diaminobutanoate <=> 1,3-Diaminopropane + CO2 (R07650, EC 4.1.1.86). Catalysed by L-2,4-diaminobutyrate decarboxylase: FOB21_15390.
- Reduced FMN <=> FMN. Reduced FMN + NADP+ <=> FMN + NADPH + H+ (R05706, EC 1.5.1.38). Catalysed by FMN reductase: msuE.
- S-(Hydroxymethyl)glutathione <=> S-Formylglutathione. S-(Hydroxymethyl)glutathione + NAD+ <=> S-Formylglutathione + NADH + H+ (R06983, EC 1.1.1.284). Catalysed by S-(hydroxymethyl)glutathione dehydrogenase / alcohol dehydrogenase: FOB21_00780, FOB21_02100.
- S-Formylglutathione <=> Formate. S-Formylglutathione + H2O <=> Formate + Glutathione (R00527, EC 3.1.2.12). Catalysed by S-formylglutathione hydrolase: fghA (FOB21_00775), fghA (FOB21_12975).
- Molybdoenzyme molybdenum cofactor <=> Guanylyl molybdenum cofactor. Molybdoenzyme molybdenum cofactor + GTP <=> Guanylyl molybdenum cofactor + Diphosphate (R11581, EC 2.7.7.77). Catalysed by molybdenum cofactor guanylyltransferase: FOB21_01725.
- Ureidoacrylate <=> Aminoacrylate. Ureidoacrylate + H2O <=> Aminoacrylate + Carbamate (R09980, EC 3.5.1.110). Catalysed by ureidoacrylate peracid hydrolase: rutB.
